One subsystem of AUG15_reduced_model_CF_WT_P4_Bio143 (LewisLabUCSD/iCHO3K), a genome-scale metabolic model of an organism or community that the file does not name: 9 reactions and 17 genes.

1. 3-hydroxypropionate dehydrogenase, EC 1.1.1.59
   nicotinamide adenine dinucleotide + 3-hydroxypropanoate → proton + nicotinamide adenine dinucleotide - reduced + malonate semialdehyde  (mitochondrion)

2. methylmalonate-semialdehyde dehydrogenase (malonic semialdehyde), mitochondrial, EC 1.2.1, 1.2.1.18, 1.2.1.27
   coenzyme a + nicotinamide adenine dinucleotide + malonate semialdehyde → acetyl-coa + nicotinamide adenine dinucleotide - reduced + co2  (mitochondrion)
   Genes: Aldh6a1

3. 2-Hydroxybutyrate:NAD+ oxidoreductase, EC 1.1.1.27
   nicotinamide adenine dinucleotide + 2 hydroxybutyrate c4h7o3 ⇌ proton + nicotinamide adenine dinucleotide - reduced + 2-oxobutanoate  (cytosol)
   Genes: Ldha or Ldhb or Uevld or Ldhd or LOC100770821 or LOC100751672

4. Acetoacetyl-CoA:acetate CoA-transferase, EC 6.2.1.16
   atp c10h12n5o13p3 + coenzyme a + acetoacetate → amp c10h12n5o7p + diphosphate + acetoacetyl-coa  (cytosol)
   Genes: Aacs

5. acetate-CoA ligase (ADP-forming), EC 6.2.1.13
   atp c10h12n5o13p3 + coenzyme a + propionate (n-c3:0) → phosphate + adp c10h12n5o10p2 + propanoyl-coa  (cytosol)
   Genes: Acss2

6. acetyl-CoA synthase (propionate), EC 6.2.1.17
   atp c10h12n5o13p3 + coenzyme a + propionate (n-c3:0) → amp c10h12n5o7p + diphosphate + propanoyl-coa  (cytosol)
   Genes: Aacs or Acss2

7. Acetoacetate decarboxylation (irreversible), mitochondrial, EC 4.1.1.4
   proton + acetoacetate → co2 + Acetone  (mitochondrion)

8. EC:1.2.7.2
   coenzyme a + nicotinamide adenine dinucleotide + 2-oxobutanoate ⇌ nicotinamide adenine dinucleotide - reduced + co2 + propanoyl-coa  (mitochondrion)
   Genes: Bckdha and Bckdhb and Dld and LOC100759869

9. Propanoyl-CoA:FAD 2,3-oxidoreductase, mitochondrial, EC 1.3.8.7
   flavin adenine dinucleotide oxidized + propanoyl-coa → flavin adenine dinucleotide reduced + acryloyl-coa(4-)  (mitochondrion)
   Genes: Acad8 or Acad9 or Acads or Acadsb

Genes: Ldha, Ldhb, Uevld, Ldhd, LOC100770821, LOC100751672, Aacs, Acss2, Aldh6a1, Acad8, Acad9, Acads, Acadsb, Bckdha, Bckdhb, Dld, LOC100759869

Subsystem: PROPANOATE METABOLISM